Pathway: Glycerolipid metabolism - Vibrio cholerae O1 M66-2
KEGG pathway vcm00561
Organism: Vibrio cholerae O1 M66-2 (Prokaryotes > Bacteria > other Gammaproteobacteria > Vibrio)
Derived from the reference map by orthology, which does not show that the pathway is active here.
Class: Metabolism > Lipid metabolism

[Acylglycerol degradation (module M00098, partly present)]
1) Triacylglycerol => 1,2-Diacyl-sn-glycerol. Triacylglycerol + H2O <=> 1,2-Diacyl-sn-glycerol + Fatty acid (R02250, EC 3.1.1.3). Catalysed by triacylglycerol lipase: hlyC (VCM66_A0217).
2) 1,2-Diacyl-sn-glycerol => 1-Acylglycerol. 1,2-Diacyl-sn-glycerol + H2O <=> 1-Acylglycerol + Fatty acid (R02687, EC 3.1.1.3). Catalysed by triacylglycerol lipase: hlyC.
3) 1-Acylglycerol => Glycerol. Reaction R01351. No gene is listed for this step.

[Further reactions]
* sn-Glycerol 3-phosphate => 1-Acyl-sn-glycerol 3-phosphate. sn-Glycerol 3-phosphate + Acyl-CoA <=> 1-Acyl-sn-glycerol 3-phosphate + CoA (R00851, EC 2.3.1.15). Catalysed by glycerol-3-phosphate O-acyltransferase: plsB (VCM66_0093).
* 1-Acyl-sn-glycerol 3-phosphate => Phosphatidate. Phosphatidate + CoA <=> 1-Acyl-sn-glycerol 3-phosphate + Acyl-CoA (R02241, EC 2.3.1.51). Catalysed by 1-acyl-sn-glycerol-3-phosphate acyltransferase: plsC (VCM66_2435).
* Glycerol => sn-Glycerol 3-phosphate. ATP + Glycerol <=> ADP + sn-Glycerol 3-phosphate (R00847, EC 2.7.1.30). Catalysed by glycerol kinase: gplK (VCM66_A0703).
* Acyl phosphate + sn-Glycerol 3-phosphate => 1-Acyl-sn-glycerol 3-phosphate. Acyl phosphate + sn-Glycerol 3-phosphate <=> 1-Acyl-sn-glycerol 3-phosphate + Orthophosphate (R12241, EC 2.3.1.275). Catalysed by acyl phosphate:glycerol-3-phosphate acyltransferase: VCM66_0481.
* 1,2-Diacyl-sn-glycerol => Phosphatidate. ATP + 1,2-Diacyl-sn-glycerol <=> ADP + Phosphatidate (R02240, EC 2.7.1.107). Catalysed by diacylglycerol kinase (ATP): dgkA (VCM66_A0672).
* D-Glyceraldehyde <=> D-Glycerate. D-Glyceraldehyde + NAD+ + H2O <=> D-Glycerate + NADH + H+ (R01752, EC 1.2.1.3). Catalysed by aldehyde dehydrogenase (NAD+): aldA-1 (VCM66_0777).
* D-Glycerate => 2-Phospho-D-glycerate. D-Glycerate + ATP <=> 2-Phospho-D-glycerate + ADP (R08572, EC 2.7.1.165). Catalysed by glycerate 2-kinase: VCM66_A0863.
* Acyl-[acyl-carrier protein] => Acyl phosphate. Acyl-[acyl-carrier protein] + Orthophosphate <=> Acyl phosphate + Acyl-carrier protein (R12240, EC 2.3.1.274). Catalysed by phosphate acyltransferase: plsX (VCM66_1948).
